A KEGG organism pathway
Organism: Agrobacterium cucumeris (Prokaryotes > Bacteria > Alphaproteobacteria > Agrobacterium) (part 1 of 8)
Derived from the reference map by orthology, which does not show that the pathway is active here.

## Reaction sequence 1
(1) Acetyl-[acyl-carrier protein] + Malonyl-[acyl-carrier protein] <=> Acetoacetyl-[acp]. Acetyl-[acyl-carrier protein] + Malonyl-[acyl-carrier protein] <=> Acetoacetyl-[acp] + CO2 + Acyl-carrier protein (R04355, EC 2.3.1.179, 2.3.1.41). Catalysed by 3-oxoacyl-[acyl-carrier-protein] synthase I: fabB (KZ699_13495); 3-oxoacyl-[acyl-carrier-protein] synthase II: fabF (KZ699_04115), KZ699_06410, KZ699_06415.
(2) Acetoacetyl-[acp] <=> (3R)-3-Hydroxybutanoyl-[acyl-carrier protein]. (3R)-3-Hydroxybutanoyl-[acyl-carrier protein] + NADP+ <=> Acetoacetyl-[acp] + NADPH + H+ (R04533, EC 1.1.1.100). Catalysed by 3-oxoacyl-[acyl-carrier protein] reductase: KZ699_03580, fabG (KZ699_04105), KZ699_05890, KZ699_16650, KZ699_21475.
(3) (3R)-3-Hydroxybutanoyl-[acyl-carrier protein] <=> But-2-enoyl-[acyl-carrier protein]. (3R)-3-Hydroxybutanoyl-[acyl-carrier protein] <=> But-2-enoyl-[acyl-carrier protein] + H2O (R04428, EC 4.2.1.59). Catalysed by 3-hydroxyacyl-[acyl-carrier protein] dehydratase / trans-2-decenoyl-[acyl-carrier protein] isomerase: fabA (KZ699_13500); 3-hydroxyacyl-[acyl-carrier-protein] dehydratase: fabZ (KZ699_05495), KZ699_06425.
(4) But-2-enoyl-[acyl-carrier protein] <=> Butyryl-[acp]. Butyryl-[acp] + NAD+ <=> But-2-enoyl-[acyl-carrier protein] + NADH + H+ (R04429, EC 1.3.1.9). Catalysed by enoyl-[acyl-carrier protein] reductase I: fabI (KZ699_02290), fabI (KZ699_13490). Alternatively: Butyryl-[acp] + NADP+ <=> But-2-enoyl-[acyl-carrier protein] + NADPH + H+ (R04430, EC 1.3.1.10). Catalysed by enoyl-[acyl-carrier protein] reductase I: fabI.
(5) Butyryl-[acp] + Malonyl-[acyl-carrier protein] <=> 3-Oxohexanoyl-[acp]. Butyryl-[acp] + Malonyl-[acyl-carrier protein] <=> 3-Oxohexanoyl-[acp] + CO2 + Acyl-carrier protein (R04952, EC 2.3.1.179, 2.3.1.41). Catalysed by 3-oxoacyl-[acyl-carrier-protein] synthase I: fabB; 3-oxoacyl-[acyl-carrier-protein] synthase II: fabF, KZ699_06410, KZ699_06415.
(6) 3-Oxohexanoyl-[acp] <=> (3R)-3-Hydroxyhexanoyl-[acyl-carrier protein]. (3R)-3-Hydroxyhexanoyl-[acyl-carrier protein] + NADP+ <=> 3-Oxohexanoyl-[acp] + NADPH + H+ (R04953, EC 1.1.1.100). Catalysed by 3-oxoacyl-[acyl-carrier protein] reductase: KZ699_03580, fabG, KZ699_05890, KZ699_16650, KZ699_21475.
(7) (3R)-3-Hydroxyhexanoyl-[acyl-carrier protein] <=> trans-Hex-2-enoyl-[acp]. (3R)-3-Hydroxyhexanoyl-[acyl-carrier protein] <=> trans-Hex-2-enoyl-[acp] + H2O (R04954, EC 4.2.1.59). Catalysed by 3-hydroxyacyl-[acyl-carrier protein] dehydratase / trans-2-decenoyl-[acyl-carrier protein] isomerase: fabA; 3-hydroxyacyl-[acyl-carrier-protein] dehydratase: fabZ, KZ699_06425.
(8) trans-Hex-2-enoyl-[acp] <=> Hexanoyl-[acp]. Hexanoyl-[acp] + NAD+ <=> trans-Hex-2-enoyl-[acp] + NADH + H+ (R04955, EC 1.3.1.9). Catalysed by enoyl-[acyl-carrier protein] reductase I: fabI. Alternatively: Hexanoyl-[acp] + NADP+ <=> trans-Hex-2-enoyl-[acp] + NADPH + H+ (R04956, EC 1.3.1.10). Catalysed by enoyl-[acyl-carrier protein] reductase I: fabI.
(9) Hexanoyl-[acp] + Malonyl-[acyl-carrier protein] <=> 3-Oxooctanoyl-[acp]. Hexanoyl-[acp] + Malonyl-[acyl-carrier protein] <=> 3-Oxooctanoyl-[acp] + CO2 + Acyl-carrier protein (R04957, EC 2.3.1.179, 2.3.1.41). Catalysed by 3-oxoacyl-[acyl-carrier-protein] synthase I: fabB; 3-oxoacyl-[acyl-carrier-protein] synthase II: fabF, KZ699_06410, KZ699_06415.
(10) 3-Oxooctanoyl-[acp] <=> (3R)-3-Hydroxyoctanoyl-[acyl-carrier protein]. (3R)-3-Hydroxyoctanoyl-[acyl-carrier protein] + NADP+ <=> 3-Oxooctanoyl-[acp] + NADPH + H+ (R04536, EC 1.1.1.100). Catalysed by 3-oxoacyl-[acyl-carrier protein] reductase: KZ699_03580, fabG, KZ699_05890, KZ699_16650, KZ699_21475.
(11) (3R)-3-Hydroxyoctanoyl-[acyl-carrier protein] <=> trans-Oct-2-enoyl-[acp]. (3R)-3-Hydroxyoctanoyl-[acyl-carrier protein] <=> trans-Oct-2-enoyl-[acp] + H2O (R04537, EC 4.2.1.59). Catalysed by 3-hydroxyacyl-[acyl-carrier protein] dehydratase / trans-2-decenoyl-[acyl-carrier protein] isomerase: fabA; 3-hydroxyacyl-[acyl-carrier-protein] dehydratase: fabZ, KZ699_06425.
(12) trans-Oct-2-enoyl-[acp] <=> Octanoyl-[acp]. Octanoyl-[acp] + NAD+ <=> trans-Oct-2-enoyl-[acp] + NADH + H+ (R04958, EC 1.3.1.9). Catalysed by enoyl-[acyl-carrier protein] reductase I: fabI. Alternatively: Octanoyl-[acp] + NADP+ <=> trans-Oct-2-enoyl-[acp] + NADPH + H+ (R04959, EC 1.3.1.10). Catalysed by enoyl-[acyl-carrier protein] reductase I: fabI.
(13) Octanoyl-[acp] + Malonyl-[acyl-carrier protein] <=> 3-Oxodecanoyl-[acp]. Octanoyl-[acp] + Malonyl-[acyl-carrier protein] <=> 3-Oxodecanoyl-[acp] + CO2 + Acyl-carrier protein (R04960, EC 2.3.1.179, 2.3.1.41). Catalysed by 3-oxoacyl-[acyl-carrier-protein] synthase I: fabB; 3-oxoacyl-[acyl-carrier-protein] synthase II: fabF, KZ699_06410, KZ699_06415.
(14) 3-Oxodecanoyl-[acp] <=> (3R)-3-Hydroxydecanoyl-[acyl-carrier protein]. (3R)-3-Hydroxydecanoyl-[acyl-carrier protein] + NADP+ <=> 3-Oxodecanoyl-[acp] + NADPH (R04534, EC 1.1.1.100). Catalysed by 3-oxoacyl-[acyl-carrier protein] reductase: KZ699_03580, fabG, KZ699_05890, KZ699_16650, KZ699_21475.
(15) (3R)-3-Hydroxydecanoyl-[acyl-carrier protein] <=> trans-Dec-2-enoyl-[acp]. (3R)-3-Hydroxydecanoyl-[acyl-carrier protein] <=> trans-Dec-2-enoyl-[acp] + H2O (R04535, EC 4.2.1.59). Catalysed by 3-hydroxyacyl-[acyl-carrier protein] dehydratase / trans-2-decenoyl-[acyl-carrier protein] isomerase: fabA; 3-hydroxyacyl-[acyl-carrier-protein] dehydratase: fabZ, KZ699_06425.
(16) trans-Dec-2-enoyl-[acp] <=> Decanoyl-[acp]. Decanoyl-[acp] + NAD+ <=> trans-Dec-2-enoyl-[acp] + NADH + H+ (R04961, EC 1.3.1.9). Catalysed by enoyl-[acyl-carrier protein] reductase I: fabI. Alternatively: Decanoyl-[acp] + NADP+ <=> trans-Dec-2-enoyl-[acp] + NADPH + H+ (R04962, EC 1.3.1.10). Catalysed by enoyl-[acyl-carrier protein] reductase I: fabI.
(17) Decanoyl-[acp] + Malonyl-[acyl-carrier protein] <=> 3-Oxododecanoyl-[acp]. Decanoyl-[acp] + Malonyl-[acyl-carrier protein] <=> 3-Oxododecanoyl-[acp] + CO2 + Acyl-carrier protein (R04963, EC 2.3.1.179, 2.3.1.41). Catalysed by 3-oxoacyl-[acyl-carrier-protein] synthase I: fabB; 3-oxoacyl-[acyl-carrier-protein] synthase II: fabF, KZ699_06410, KZ699_06415.
(18) 3-Oxododecanoyl-[acp] <=> (3R)-3-Hydroxydodecanoyl-[acyl-carrier protein]. (3R)-3-Hydroxydodecanoyl-[acyl-carrier protein] + NADP+ <=> 3-Oxododecanoyl-[acp] + NADPH + H+ (R04964, EC 1.1.1.100). Catalysed by 3-oxoacyl-[acyl-carrier protein] reductase: KZ699_03580, fabG, KZ699_05890, KZ699_16650, KZ699_21475.
(19) (3R)-3-Hydroxydodecanoyl-[acyl-carrier protein] <=> trans-Dodec-2-enoyl-[acp]. (3R)-3-Hydroxydodecanoyl-[acyl-carrier protein] <=> trans-Dodec-2-enoyl-[acp] + H2O (R04965, EC 4.2.1.59). Catalysed by 3-hydroxyacyl-[acyl-carrier protein] dehydratase / trans-2-decenoyl-[acyl-carrier protein] isomerase: fabA; 3-hydroxyacyl-[acyl-carrier-protein] dehydratase: fabZ, KZ699_06425.
(20) trans-Dodec-2-enoyl-[acp] <=> Dodecanoyl-[acyl-carrier protein]. Dodecanoyl-[acyl-carrier protein] + NAD+ <=> trans-Dodec-2-enoyl-[acp] + NADH + H+ (R04724, EC 1.3.1.9). Catalysed by enoyl-[acyl-carrier protein] reductase I: fabI. Alternatively: Dodecanoyl-[acyl-carrier protein] + NADP+ <=> trans-Dodec-2-enoyl-[acp] + NADPH + H+ (R04725, EC 1.3.1.10). Catalysed by enoyl-[acyl-carrier protein] reductase I: fabI.
(21) Dodecanoyl-[acyl-carrier protein] + Malonyl-[acyl-carrier protein] <=> 3-Oxotetradecanoyl-[acp]. Dodecanoyl-[acyl-carrier protein] + Malonyl-[acyl-carrier protein] <=> 3-Oxotetradecanoyl-[acp] + CO2 + Acyl-carrier protein (R04726, EC 2.3.1.179, 2.3.1.41). Catalysed by 3-oxoacyl-[acyl-carrier-protein] synthase I: fabB; 3-oxoacyl-[acyl-carrier-protein] synthase II: fabF, KZ699_06410, KZ699_06415.
(22) 3-Oxotetradecanoyl-[acp] <=> (3R)-3-Hydroxytetradecanoyl-[acyl-carrier protein]. (3R)-3-Hydroxytetradecanoyl-[acyl-carrier protein] + NADP+ <=> 3-Oxotetradecanoyl-[acp] + NADPH + H+ (R04566, EC 1.1.1.100). Catalysed by 3-oxoacyl-[acyl-carrier protein] reductase: KZ699_03580, fabG, KZ699_05890, KZ699_16650, KZ699_21475.
(23) (3R)-3-Hydroxytetradecanoyl-[acyl-carrier protein] <=> trans-Tetradec-2-enoyl-[acp]. (3R)-3-Hydroxytetradecanoyl-[acyl-carrier protein] <=> trans-Tetradec-2-enoyl-[acp] + H2O (R04568, EC 4.2.1.59). Catalysed by 3-hydroxyacyl-[acyl-carrier protein] dehydratase / trans-2-decenoyl-[acyl-carrier protein] isomerase: fabA; 3-hydroxyacyl-[acyl-carrier-protein] dehydratase: fabZ, KZ699_06425.
(24) trans-Tetradec-2-enoyl-[acp] <=> Tetradecanoyl-[acp]. Tetradecanoyl-[acp] + NAD+ <=> trans-Tetradec-2-enoyl-[acp] + NADH + H+ (R04966, EC 1.3.1.9). Catalysed by enoyl-[acyl-carrier protein] reductase I: fabI. Alternatively: Tetradecanoyl-[acp] + NADP+ <=> trans-Tetradec-2-enoyl-[acp] + NADPH + H+ (R04967, EC 1.3.1.10). Catalysed by enoyl-[acyl-carrier protein] reductase I: fabI.
(25) Tetradecanoyl-[acp] + Malonyl-[acyl-carrier protein] <=> 3-Oxohexadecanoyl-[acp]. Tetradecanoyl-[acp] + Malonyl-[acyl-carrier protein] <=> 3-Oxohexadecanoyl-[acp] + CO2 + Acyl-carrier protein (R04968, EC 2.3.1.179, 2.3.1.41). Catalysed by 3-oxoacyl-[acyl-carrier-protein] synthase I: fabB; 3-oxoacyl-[acyl-carrier-protein] synthase II: fabF, KZ699_06410, KZ699_06415.
(26) 3-Oxohexadecanoyl-[acp] <=> (3R)-3-Hydroxypalmitoyl-[acyl-carrier protein]. (3R)-3-Hydroxypalmitoyl-[acyl-carrier protein] + NADP+ <=> 3-Oxohexadecanoyl-[acp] + NADPH + H+ (R04543, EC 1.1.1.100). Catalysed by 3-oxoacyl-[acyl-carrier protein] reductase: KZ699_03580, fabG, KZ699_05890, KZ699_16650, KZ699_21475.
(27) (3R)-3-Hydroxypalmitoyl-[acyl-carrier protein] <=> trans-Hexadec-2-enoyl-[acp]. (3R)-3-Hydroxypalmitoyl-[acyl-carrier protein] <=> trans-Hexadec-2-enoyl-[acp] + H2O (R04544, EC 4.2.1.59). Catalysed by 3-hydroxyacyl-[acyl-carrier protein] dehydratase / trans-2-decenoyl-[acyl-carrier protein] isomerase: fabA; 3-hydroxyacyl-[acyl-carrier-protein] dehydratase: fabZ, KZ699_06425.
(28) trans-Hexadec-2-enoyl-[acp] <=> Hexadecanoyl-[acp]. Hexadecanoyl-[acp] + NAD+ <=> trans-Hexadec-2-enoyl-[acp] + NADH + H+ (R04969, EC 1.3.1.9). Catalysed by enoyl-[acyl-carrier protein] reductase I: fabI. Alternatively: Hexadecanoyl-[acp] + NADP+ <=> trans-Hexadec-2-enoyl-[acp] + NADPH + H+ (R04970, EC 1.3.1.10). Catalysed by enoyl-[acyl-carrier protein] reductase I: fabI.

## Reaction sequence 2
(1) Acetyl-CoA + Oxaloacetate <=> Citrate. Citrate + CoA <=> Acetyl-CoA + H2O + Oxaloacetate (R00351, EC 2.3.3.1). Catalysed by citrate synthase: gltA (KZ699_05515).
(2) Citrate <=> Isocitrate. Citrate <=> cis-Aconitate + H2O (R01325, EC 4.2.1.3). Catalysed by aconitate hydratase: acnA (KZ699_12040), acnA (KZ699_20235); aconitate hydratase 2 / 2-methylisocitrate dehydratase: KZ699_14585. Then: Isocitrate <=> cis-Aconitate + H2O (R01900, EC 4.2.1.3). Catalysed by aconitate hydratase: acnA; aconitate hydratase 2 / 2-methylisocitrate dehydratase: KZ699_14585. Alternatively: Citrate <=> Isocitrate (R01324, EC 4.2.1.3). Catalysed by aconitate hydratase: acnA; aconitate hydratase 2 / 2-methylisocitrate dehydratase: KZ699_14585.
(3) Isocitrate <=> 2-Oxoglutarate. Isocitrate + NADP+ <=> Oxalosuccinate + NADPH + H+ (R01899, EC 1.1.1.42). Catalysed by isocitrate dehydrogenase: KZ699_07920. Then: Oxalosuccinate <=> 2-Oxoglutarate + CO2 (R00268, EC 1.1.1.42). Catalysed by isocitrate dehydrogenase: KZ699_07920. Alternatively: Isocitrate + NADP+ <=> 2-Oxoglutarate + CO2 + NADPH + H+ (R00267, EC 1.1.1.42). Catalysed by isocitrate dehydrogenase: KZ699_07920.
(4) 2-Oxoglutarate + Enzyme N6-(lipoyl)lysine => [Dihydrolipoyllysine-residue succinyltransferase] S-succinyldihydrolipoyllysine. 2-Oxoglutarate + Thiamin diphosphate <=> 3-Carboxy-1-hydroxypropyl-ThPP + CO2 (R00621, EC 1.2.4.2). Catalysed by 2-oxoglutarate dehydrogenase E1 component: KZ699_11785. Then: 3-Carboxy-1-hydroxypropyl-ThPP + Enzyme N6-(lipoyl)lysine <=> [Dihydrolipoyllysine-residue succinyltransferase] S-succinyldihydrolipoyllysine + Thiamin diphosphate (R03316, EC 1.2.4.2). Catalysed by 2-oxoglutarate dehydrogenase E1 component: KZ699_11785. Alternatively: 2-Oxoglutarate + Enzyme N6-(lipoyl)lysine <=> [Dihydrolipoyllysine-residue succinyltransferase] S-succinyldihydrolipoyllysine + CO2 (R01700, EC 1.2.4.2). Catalysed by 2-oxoglutarate dehydrogenase E1 component: KZ699_11785.
(5) [Dihydrolipoyllysine-residue succinyltransferase] S-succinyldihydrolipoyllysine => Succinyl-CoA + Enzyme N6-(dihydrolipoyl)lysine. Succinyl-CoA + Enzyme N6-(dihydrolipoyl)lysine <=> CoA + [Dihydrolipoyllysine-residue succinyltransferase] S-succinyldihydrolipoyllysine (R02570, EC 2.3.1.61). Catalysed by 2-oxoglutarate dehydrogenase E2 component (dihydrolipoamide succinyltransferase): odhB (KZ699_11780).
(6) Enzyme N6-(dihydrolipoyl)lysine <=> Enzyme N6-(lipoyl)lysine. Enzyme N6-(dihydrolipoyl)lysine + NAD+ <=> Enzyme N6-(lipoyl)lysine + NADH + H+ (R07618, EC 1.8.1.4). Catalysed by dihydrolipoyl dehydrogenase: lpdA (KZ699_05580), lpdA (KZ699_11765).
(7) Succinyl-CoA <=> Succinate. ATP + Succinate + CoA <=> ADP + Orthophosphate + Succinyl-CoA (R00405, EC 6.2.1.5). Catalysed by succinyl-CoA synthetase alpha subunit: sucD (KZ699_11790); succinyl-CoA synthetase beta subunit: sucC (KZ699_11795). Alternatively: Succinyl-CoA + Acetate <=> Acetyl-CoA + Succinate (R10343, EC 2.8.3.18). Catalysed by succinyl-CoA:acetate CoA-transferase: KZ699_00350.
(8) Succinate <=> Fumarate. Quinone + Succinate <=> Hydroquinone + Fumarate (R02164, EC 1.3.5.1). Catalysed by succinate dehydrogenase flavoprotein subunit: sdhA (KZ699_11825); succinate dehydrogenase iron-sulfur subunit: KZ699_11815; succinate dehydrogenase cytochrome b subunit: sdhC (KZ699_11835); succinate dehydrogenase membrane anchor subunit: sdhD (KZ699_11830).
(9) Fumarate <=> (S)-Malate. (S)-Malate <=> Fumarate + H2O (R01082, EC 4.2.1.2). Catalysed by fumarate hydratase, class II: fumC (KZ699_06515).
(10) (S)-Malate <=> Oxaloacetate. (S)-Malate + NAD+ <=> Oxaloacetate + NADH + H+ (R00342, EC 1.1.1.37). Catalysed by malate dehydrogenase: mdh (KZ699_11800). Alternatively: (S)-Malate + Quinone <=> Oxaloacetate + Hydroquinone (R00361, EC 1.1.5.4). Catalysed by malate dehydrogenase (quinone): mqo (KZ699_02665).

## Reaction sequence 3 (genes listed for only part of it)
(1) GTP <=> Formamidopyrimidine nucleoside triphosphate. GTP + H2O <=> Formamidopyrimidine nucleoside triphosphate (R00428, EC 3.5.4.16). Catalysed by GTP cyclohydrolase IA: folE (KZ699_07155).
(2) Formamidopyrimidine nucleoside triphosphate <=> 2,5-Diaminopyrimidine nucleoside triphosphate. Formamidopyrimidine nucleoside triphosphate + H2O <=> 2,5-Diaminopyrimidine nucleoside triphosphate + Formate (R05046, EC 3.5.4.16). Catalysed by GTP cyclohydrolase IA: folE.
(3) 2,5-Diaminopyrimidine nucleoside triphosphate <=> 2,5-Diamino-6-(5'-triphosphoryl-3',4'-trihydroxy-2'-oxopentyl)-amino-4-oxopyrimidine (R05048, EC 3.5.4.16). Catalysed by GTP cyclohydrolase IA: folE.
(4) 2,5-Diamino-6-(5'-triphosphoryl-3',4'-trihydroxy-2'-oxopentyl)-amino-4-oxopyrimidine <=> 7,8-Dihydroneopterin 3'-triphosphate. 7,8-Dihydroneopterin 3'-triphosphate + H2O <=> 2,5-Diamino-6-(5'-triphosphoryl-3',4'-trihydroxy-2'-oxopentyl)-amino-4-oxopyrimidine (R04639, EC 3.5.4.16). Catalysed by GTP cyclohydrolase IA: folE.
(5) 7,8-Dihydroneopterin 3'-triphosphate <=> Dihydroneopterin phosphate. Reaction R04638. No gene is listed for this step.
(6) Dihydroneopterin phosphate <=> 7,8-Dihydroneopterin. Reaction R04621. No gene is listed for this step.
- Alternative to steps 5-6: 7,8-Dihydroneopterin 3'-triphosphate <=> 7,8-Dihydroneopterin. 7,8-Dihydroneopterin 3'-triphosphate + 3 H2O <=> 7,8-Dihydroneopterin + 3 Orthophosphate (R04620, EC 3.1.3.1). Catalysed by alkaline phosphatase: KZ699_21520.
(7) 7,8-Dihydroneopterin <=> 6-(Hydroxymethyl)-7,8-dihydropterin. 7,8-Dihydroneopterin <=> Glycolaldehyde + 6-(Hydroxymethyl)-7,8-dihydropterin (R03504, EC 4.1.2.25). Catalysed by 7,8-dihydroneopterin aldolase/epimerase/oxygenase: folB (KZ699_05345).
(8) 6-(Hydroxymethyl)-7,8-dihydropterin <=> 6-Hydroxymethyl-7,8-dihydropterin diphosphate. ATP + 6-(Hydroxymethyl)-7,8-dihydropterin <=> AMP + 6-Hydroxymethyl-7,8-dihydropterin diphosphate (R03503, EC 2.7.6.3). Catalysed by 2-amino-4-hydroxy-6-hydroxymethyldihydropteridine diphosphokinase: folK (KZ699_05350).
(9) From the product of step 7: 6-(Hydroxymethyl)-7,8-dihydropterin <=> Dihydropteroate. 6-(Hydroxymethyl)-7,8-dihydropterin + 4-Aminobenzoate <=> Dihydropteroate + H2O (R03066, EC 2.5.1.15). Catalysed by dihydropteroate synthase: folP (KZ699_05340).
(10) From the product of step 8: 6-Hydroxymethyl-7,8-dihydropterin diphosphate <=> Dihydropteroate. 6-Hydroxymethyl-7,8-dihydropterin diphosphate + 4-Aminobenzoate <=> Diphosphate + Dihydropteroate (R03067, EC 2.5.1.15). Catalysed by dihydropteroate synthase: folP.
(11) Dihydropteroate <=> Dihydrofolate. ATP + Dihydropteroate + L-Glutamate <=> ADP + Orthophosphate + Dihydrofolate (R02237, EC 6.3.2.12, 6.3.2.17). Catalysed by dihydrofolate synthase / folylpolyglutamate synthase: KZ699_12875.
(12) Dihydrofolate <=> Tetrahydrofolate. Tetrahydrofolate + NAD+ <=> Dihydrofolate + NADH + H+ (R00936, EC 1.5.1.3). Catalysed by dihydrofolate reductase: KZ699_08725. Alternatively: Tetrahydrofolate + NADP+ <=> Dihydrofolate + NADPH + H+ (R00939, EC 1.5.1.3). Catalysed by dihydrofolate reductase: KZ699_08725.

## Reaction sequence 4
(1) beta-D-Glucose 6-phosphate <=> D-Glucono-1,5-lactone 6-phosphate. beta-D-Glucose 6-phosphate + NADP+ <=> D-Glucono-1,5-lactone 6-phosphate + NADPH + H+ (R02736, EC 1.1.1.363, 1.1.1.49). Catalysed by glucose-6-phosphate 1-dehydrogenase: zwf (KZ699_01525). Alternatively: beta-D-Glucose 6-phosphate + NAD+ <=> D-Glucono-1,5-lactone 6-phosphate + NADH + H+ (R10907, EC 1.1.1.363). Catalysed by glucose-6-phosphate 1-dehydrogenase: zwf.
(2) D-Glucono-1,5-lactone 6-phosphate <=> 6-Phospho-D-gluconate. D-Glucono-1,5-lactone 6-phosphate + H2O <=> 6-Phospho-D-gluconate (R02035, EC 3.1.1.31). Catalysed by 6-phosphogluconolactonase: pgl (KZ699_01520).
(3) 6-Phospho-D-gluconate <=> D-Ribulose 5-phosphate. 6-Phospho-D-gluconate + NADP+ <=> D-Ribulose 5-phosphate + CO2 + NADPH + H+ (R01528, EC 1.1.1.44). Catalysed by 6-phosphogluconate dehydrogenase: gndA (KZ699_06125). Alternatively: 6-Phospho-D-gluconate + NAD+ <=> D-Ribulose 5-phosphate + CO2 + NADH + H+ (R10221, EC 1.1.1.343). Catalysed by 6-phosphogluconate dehydrogenase: gndA.
(4) D-Ribulose 5-phosphate <=> D-Xylulose 5-phosphate (R01529, EC 5.1.3.1). Catalysed by ribulose-phosphate 3-epimerase: rpe (KZ699_07765).
(5) From the product of step 3: D-Ribulose 5-phosphate <=> D-Ribose 5-phosphate. D-Ribose 5-phosphate <=> D-Ribulose 5-phosphate (R01056, EC 5.3.1.6). Catalysed by ribose 5-phosphate isomerase A: rpiA (KZ699_06495).
(6) D-Ribose 5-phosphate + D-Xylulose 5-phosphate <=> Sedoheptulose 7-phosphate + D-Glyceraldehyde 3-phosphate. Sedoheptulose 7-phosphate + D-Glyceraldehyde 3-phosphate <=> D-Ribose 5-phosphate + D-Xylulose 5-phosphate (R01641, EC 2.2.1.1). Catalysed by transketolase: KZ699_08065, KZ699_08070, tkt (KZ699_18535).
(7) Sedoheptulose 7-phosphate + D-Glyceraldehyde 3-phosphate <=> D-Erythrose 4-phosphate + D-Fructose 6-phosphate (R08575, EC 2.2.1.2). Catalysed by transaldolase: tal (KZ699_15725).
(8) D-Erythrose 4-phosphate + D-Xylulose 5-phosphate <=> D-Fructose 6-phosphate + D-Glyceraldehyde 3-phosphate. D-Fructose 6-phosphate + D-Glyceraldehyde 3-phosphate <=> D-Erythrose 4-phosphate + D-Xylulose 5-phosphate (R01067, EC 2.2.1.1). Catalysed by transketolase: KZ699_08065, KZ699_08070, tkt.
(9) D-Fructose 6-phosphate <=> alpha-D-Glucose 6-phosphate. alpha-D-Glucose 6-phosphate <=> D-Fructose 6-phosphate (R13199, EC 5.3.1.9). Catalysed by glucose-6-phosphate isomerase: pgi (KZ699_00390).
(10) alpha-D-Glucose 6-phosphate <=> beta-D-Glucose 6-phosphate (R02739, EC 5.3.1.9). Catalysed by glucose-6-phosphate isomerase: pgi.

## Reaction sequence 5
(1) Pyruvate <=> (S)-2-Acetolactate. (S)-2-Acetolactate + CO2 <=> 2 Pyruvate (R00226, EC 2.2.1.6). Catalysed by acetolactate synthase I/II/III large subunit: KZ699_08680, KZ699_09115, KZ699_24690; acetolactate synthase I/III small subunit: ilvN (KZ699_08675).
(2) (S)-2-Acetolactate <=> 3-Hydroxy-3-methyl-2-oxobutanoic acid (R05071, EC 1.1.1.86). Catalysed by ketol-acid reductoisomerase: ilvC (KZ699_08565).
(3) 3-Hydroxy-3-methyl-2-oxobutanoic acid => (R)-2,3-Dihydroxy-3-methylbutanoate. (R)-2,3-Dihydroxy-3-methylbutanoate + NADP+ <=> 3-Hydroxy-3-methyl-2-oxobutanoic acid + NADPH + H+ (R04440, EC 1.1.1.86). Catalysed by ketol-acid reductoisomerase: ilvC.
- Alternative to steps 2-3: (S)-2-Acetolactate => (R)-2,3-Dihydroxy-3-methylbutanoate. (R)-2,3-Dihydroxy-3-methylbutanoate + NADP+ <=> (S)-2-Acetolactate + NADPH + H+ (R04439, EC 1.1.1.86). Catalysed by ketol-acid reductoisomerase: ilvC.
(4) (R)-2,3-Dihydroxy-3-methylbutanoate <=> 3-Methyl-2-oxobutanoic acid. (R)-2,3-Dihydroxy-3-methylbutanoate <=> 3-Methyl-2-oxobutanoic acid + H2O (R04441, EC 4.2.1.9). Catalysed by dihydroxy-acid dehydratase: ilvD (KZ699_08145).
(5) 3-Methyl-2-oxobutanoic acid <=> L-Valine. L-Valine + 2-Oxoglutarate <=> 3-Methyl-2-oxobutanoic acid + L-Glutamate (R01214, EC 2.6.1.42). Catalysed by branched-chain amino acid aminotransferase: KZ699_02970.
(6) New starting compound: 2-Oxobutanoate <=> (S)-2-Aceto-2-hydroxybutanoate. Pyruvate + 2-Oxobutanoate <=> (S)-2-Aceto-2-hydroxybutanoate + CO2 (R08648, EC 2.2.1.6). Catalysed by acetolactate synthase I/II/III large subunit: KZ699_08680, KZ699_09115, KZ699_24690; acetolactate synthase I/III small subunit: ilvN.
(7) (S)-2-Aceto-2-hydroxybutanoate <=> (R)-3-Hydroxy-3-methyl-2-oxopentanoate (R05069, EC 1.1.1.86). Catalysed by ketol-acid reductoisomerase: ilvC.
(8) (R)-3-Hydroxy-3-methyl-2-oxopentanoate => (R)-2,3-Dihydroxy-3-methylpentanoate. (R)-2,3-Dihydroxy-3-methylpentanoate + NADP+ <=> (R)-3-Hydroxy-3-methyl-2-oxopentanoate + NADPH + H+ (R05068, EC 1.1.1.86). Catalysed by ketol-acid reductoisomerase: ilvC.
(9) (R)-2,3-Dihydroxy-3-methylpentanoate <=> (S)-3-Methyl-2-oxopentanoic acid. (R)-2,3-Dihydroxy-3-methylpentanoate <=> (S)-3-Methyl-2-oxopentanoic acid + H2O (R05070, EC 4.2.1.9). Catalysed by dihydroxy-acid dehydratase: ilvD.
(10) (S)-3-Methyl-2-oxopentanoic acid <=> L-Isoleucine. L-Isoleucine + 2-Oxoglutarate <=> (S)-3-Methyl-2-oxopentanoic acid + L-Glutamate (R02199, EC 2.6.1.42). Catalysed by branched-chain amino acid aminotransferase: KZ699_02970.

## Reaction sequence 6
(1) 5-Phospho-alpha-D-ribose 1-diphosphate + L-Glutamine <=> 5-Phosphoribosylamine. 5-Phosphoribosylamine + Diphosphate + L-Glutamate <=> L-Glutamine + 5-Phospho-alpha-D-ribose 1-diphosphate + H2O (R01072, EC 2.4.2.14). Catalysed by amidophosphoribosyltransferase: purF (KZ699_04010).
(2) 5-Phosphoribosylamine <=> 5'-Phosphoribosylglycinamide. ATP + 5-Phosphoribosylamine + Glycine <=> ADP + Orthophosphate + 5'-Phosphoribosylglycinamide (R04144, EC 6.3.4.13). Catalysed by phosphoribosylamine---glycine ligase: purD (KZ699_01730).
(3) 5'-Phosphoribosylglycinamide <=> 5'-Phosphoribosyl-N-formylglycinamide. 10-Formyltetrahydrofolate + 5'-Phosphoribosylglycinamide <=> Tetrahydrofolate + 5'-Phosphoribosyl-N-formylglycinamide (R04325, EC 2.1.2.2). Catalysed by phosphoribosylglycinamide formyltransferase 1: purN (KZ699_04335).
(4) 5'-Phosphoribosyl-N-formylglycinamide <=> 2-(Formamido)-N1-(5'-phosphoribosyl)acetamidine. ATP + 5'-Phosphoribosyl-N-formylglycinamide + L-Glutamine + H2O <=> ADP + Orthophosphate + 2-(Formamido)-N1-(5'-phosphoribosyl)acetamidine + L-Glutamate (R04463, EC 6.3.5.3). Catalysed by phosphoribosylformylglycinamidine synthase subunit PurS: purS (KZ699_07790); phosphoribosylformylglycinamidine synthase subunit PurQ / glutaminase: purQ (KZ699_07795); phosphoribosylformylglycinamidine synthase subunit PurL: purL (KZ699_07815).
(5) 2-(Formamido)-N1-(5'-phosphoribosyl)acetamidine <=> Aminoimidazole ribotide. ATP + 2-(Formamido)-N1-(5'-phosphoribosyl)acetamidine <=> ADP + Orthophosphate + Aminoimidazole ribotide (R04208, EC 6.3.3.1). Catalysed by phosphoribosylformylglycinamidine cyclo-ligase: purM (KZ699_04340).
(6) Aminoimidazole ribotide <=> 5-Carboxyamino-1-(5-phospho-D-ribosyl)imidazole. ATP + Aminoimidazole ribotide + HCO3- <=> ADP + Orthophosphate + 5-Carboxyamino-1-(5-phospho-D-ribosyl)imidazole (R07404, EC 6.3.4.18). Catalysed by 5-(carboxyamino)imidazole ribonucleotide synthase: KZ699_18645.
(7) 5-Carboxyamino-1-(5-phospho-D-ribosyl)imidazole <=> 1-(5-Phospho-D-ribosyl)-5-amino-4-imidazolecarboxylate (R07405, EC 5.4.99.18). Catalysed by 5-(carboxyamino)imidazole ribonucleotide mutase: purE (KZ699_18640).
(8) 1-(5-Phospho-D-ribosyl)-5-amino-4-imidazolecarboxylate <=> 1-(5'-Phosphoribosyl)-5-amino-4-(N-succinocarboxamide)-imidazole. ATP + 1-(5-Phospho-D-ribosyl)-5-amino-4-imidazolecarboxylate + L-Aspartate <=> ADP + Orthophosphate + 1-(5'-Phosphoribosyl)-5-amino-4-(N-succinocarboxamide)-imidazole (R04591, EC 6.3.2.6). Catalysed by phosphoribosylaminoimidazole-succinocarboxamide synthase: KZ699_07785, KZ699_11365.
(9) 1-(5'-Phosphoribosyl)-5-amino-4-(N-succinocarboxamide)-imidazole <=> 1-(5'-Phosphoribosyl)-5-amino-4-imidazolecarboxamide. 1-(5'-Phosphoribosyl)-5-amino-4-(N-succinocarboxamide)-imidazole <=> Fumarate + 1-(5'-Phosphoribosyl)-5-amino-4-imidazolecarboxamide (R04559, EC 4.3.2.2). Catalysed by adenylosuccinate lyase: purB (KZ699_07775).
(10) 1-(5'-Phosphoribosyl)-5-amino-4-imidazolecarboxamide <=> 1-(5'-Phosphoribosyl)-5-formamido-4-imidazolecarboxamide. 10-Formyltetrahydrofolate + 1-(5'-Phosphoribosyl)-5-amino-4-imidazolecarboxamide <=> Tetrahydrofolate + 1-(5'-Phosphoribosyl)-5-formamido-4-imidazolecarboxamide (R04560, EC 2.1.2.3). Catalysed by phosphoribosylaminoimidazolecarboxamide formyltransferase / IMP cyclohydrolase: purH (KZ699_12710).
(11) 1-(5'-Phosphoribosyl)-5-formamido-4-imidazolecarboxamide <=> IMP. IMP + H2O <=> 1-(5'-Phosphoribosyl)-5-formamido-4-imidazolecarboxamide (R01127, EC 3.5.4.10). Catalysed by phosphoribosylaminoimidazolecarboxamide formyltransferase / IMP cyclohydrolase: purH.

## Reaction sequence 7
(1) 5-Phospho-alpha-D-ribose 1-diphosphate <=> 1-(5-Phospho-D-ribosyl)-ATP. 1-(5-Phospho-D-ribosyl)-ATP + Diphosphate <=> ATP + 5-Phospho-alpha-D-ribose 1-diphosphate (R01071, EC 2.4.2.17). Catalysed by ATP phosphoribosyltransferase: hisG (KZ699_01900); ATP phosphoribosyltransferase regulatory subunit: KZ699_01895.
(2) 1-(5-Phospho-D-ribosyl)-ATP <=> Phosphoribosyl-AMP. 1-(5-Phospho-D-ribosyl)-ATP + H2O <=> Phosphoribosyl-AMP + Diphosphate (R04035, EC 3.6.1.31). Catalysed by phosphoribosyl-ATP pyrophosphohydrolase: KZ699_12960.
(3) Phosphoribosyl-AMP <=> 5-(5-Phospho-D-ribosylaminoformimino)-1-(5-phosphoribosyl)-imidazole-4-carboxamide. Phosphoribosyl-AMP + H2O <=> 5-(5-Phospho-D-ribosylaminoformimino)-1-(5-phosphoribosyl)-imidazole-4-carboxamide (R04037, EC 3.5.4.19). Catalysed by phosphoribosyl-AMP cyclohydrolase: hisI (KZ699_07160).
(4) 5-(5-Phospho-D-ribosylaminoformimino)-1-(5-phosphoribosyl)-imidazole-4-carboxamide <=> N-(5'-Phospho-D-1'-ribulosylformimino)-5-amino-1-(5''-phospho-D-ribosyl)-4-imidazolecarboxamide (R04640, EC 5.3.1.16). Catalysed by phosphoribosylformimino-5-aminoimidazole carboxamide ribotide isomerase: hisA (KZ699_12970).
(5) N-(5'-Phospho-D-1'-ribulosylformimino)-5-amino-1-(5''-phospho-D-ribosyl)-4-imidazolecarboxamide <=> D-erythro-1-(Imidazol-4-yl)glycerol 3-phosphate. N-(5'-Phospho-D-1'-ribulosylformimino)-5-amino-1-(5''-phospho-D-ribosyl)-4-imidazolecarboxamide + L-Glutamine <=> D-erythro-1-(Imidazol-4-yl)glycerol 3-phosphate + 1-(5'-Phosphoribosyl)-5-amino-4-imidazolecarboxamide + L-Glutamate (R04558, EC 4.3.2.10). Catalysed by imidazole glycerol-phosphate synthase subunit HisF: hisF (KZ699_12965); imidazole glycerol-phosphate synthase subunit HisH: hisH (KZ699_12975).
(6) D-erythro-1-(Imidazol-4-yl)glycerol 3-phosphate <=> 3-(Imidazol-4-yl)-2-oxopropyl phosphate. D-erythro-1-(Imidazol-4-yl)glycerol 3-phosphate <=> 3-(Imidazol-4-yl)-2-oxopropyl phosphate + H2O (R03457, EC 4.2.1.19). Catalysed by imidazoleglycerol-phosphate dehydratase: hisB (KZ699_12985).
(7) 3-(Imidazol-4-yl)-2-oxopropyl phosphate <=> L-Histidinol phosphate. L-Histidinol phosphate + 2-Oxoglutarate <=> 3-(Imidazol-4-yl)-2-oxopropyl phosphate + L-Glutamate (R03243, EC 2.6.1.9). Catalysed by histidinol-phosphate aminotransferase: KZ699_03705, hisC (KZ699_16480), hisC (KZ699_18135).
(8) L-Histidinol phosphate <=> L-Histidinol. L-Histidinol phosphate + H2O <=> L-Histidinol + Orthophosphate (R03013, EC 3.1.3.15). Catalysed by histidinol-phosphatase: hisN (KZ699_19605), hisN (KZ699_25990).
(9) L-Histidinol <=> L-Histidinal. L-Histidinol + NAD+ <=> L-Histidinal + NADH + H+ (R03012, EC 1.1.1.23). Catalysed by histidinol dehydrogenase: hisD (KZ699_01210).
(10) L-Histidinal <=> L-Histidine. L-Histidinal + H2O + NAD+ <=> L-Histidine + NADH + H+ (R01163, EC 1.1.1.23). Catalysed by histidinol dehydrogenase: hisD.

## Reaction sequence 8
(1) L-Aspartate <=> 4-Phospho-L-aspartate. ATP + L-Aspartate <=> ADP + 4-Phospho-L-aspartate (R00480, EC 2.7.2.4). Catalysed by aspartate kinase: KZ699_21150.
(2) 4-Phospho-L-aspartate <=> L-Aspartate 4-semialdehyde. L-Aspartate 4-semialdehyde + Orthophosphate + NADP+ <=> 4-Phospho-L-aspartate + NADPH + H+ (R02291, EC 1.2.1.11). Catalysed by aspartate-semialdehyde dehydrogenase: KZ699_10885.
(3) L-Aspartate 4-semialdehyde <=> (2S,4S)-4-Hydroxy-2,3,4,5-tetrahydrodipicolinate. L-Aspartate 4-semialdehyde + Pyruvate <=> (2S,4S)-4-Hydroxy-2,3,4,5-tetrahydrodipicolinate + H2O (R10147, EC 4.3.3.7). Catalysed by 4-hydroxy-tetrahydrodipicolinate synthase: KZ699_03100, dapA (KZ699_03760), KZ699_10940, KZ699_14420, KZ699_14665, KZ699_19155, KZ699_23590.
(4) (2S,4S)-4-Hydroxy-2,3,4,5-tetrahydrodipicolinate <=> 2,3,4,5-Tetrahydrodipicolinate. 2,3,4,5-Tetrahydrodipicolinate + NAD+ + H2O <=> (2S,4S)-4-Hydroxy-2,3,4,5-tetrahydrodipicolinate + NADH + H+ (R04198, EC 1.17.1.8). Catalysed by 4-hydroxy-tetrahydrodipicolinate reductase: dapB (KZ699_13650). Alternatively: 2,3,4,5-Tetrahydrodipicolinate + NADP+ + H2O <=> (2S,4S)-4-Hydroxy-2,3,4,5-tetrahydrodipicolinate + NADPH + H+ (R04199, EC 1.17.1.8). Catalysed by 4-hydroxy-tetrahydrodipicolinate reductase: dapB.
(5) 2,3,4,5-Tetrahydrodipicolinate <=> N-Succinyl-2-L-amino-6-oxoheptanedioate. Succinyl-CoA + 2,3,4,5-Tetrahydrodipicolinate + H2O <=> CoA + N-Succinyl-2-L-amino-6-oxoheptanedioate (R04365, EC 2.3.1.117). Catalysed by 2,3,4,5-tetrahydropyridine-2,6-dicarboxylate N-succinyltransferase: dapD (KZ699_00235).
(6) N-Succinyl-2-L-amino-6-oxoheptanedioate <=> N-Succinyl-LL-2,6-diaminoheptanedioate. N-Succinyl-LL-2,6-diaminoheptanedioate + 2-Oxoglutarate <=> N-Succinyl-2-L-amino-6-oxoheptanedioate + L-Glutamate (R04475, EC 2.6.1.17). Catalysed by acetylornithine/N-succinyldiaminopimelate aminotransferase: KZ699_00500.
(7) N-Succinyl-LL-2,6-diaminoheptanedioate <=> LL-2,6-Diaminoheptanedioate. N-Succinyl-LL-2,6-diaminoheptanedioate + H2O <=> Succinate + LL-2,6-Diaminoheptanedioate (R02734, EC 3.5.1.18). Catalysed by succinyl-diaminopimelate desuccinylase: dapE (KZ699_00230).
(8) LL-2,6-Diaminoheptanedioate <=> meso-2,6-Diaminoheptanedioate (R02735, EC 5.1.1.7). Catalysed by diaminopimelate epimerase: dapF (KZ699_12095).
(9) meso-2,6-Diaminoheptanedioate <=> L-Lysine. meso-2,6-Diaminoheptanedioate <=> L-Lysine + CO2 (R00451, EC 4.1.1.20). Catalysed by diaminopimelate decarboxylase: KZ699_06810, lysA (KZ699_18070).

## Reaction sequence 9
(1) D-Glyceraldehyde 3-phosphate + Pyruvate <=> 1-Deoxy-D-xylulose 5-phosphate. Pyruvate + D-Glyceraldehyde 3-phosphate <=> 1-Deoxy-D-xylulose 5-phosphate + CO2 (R05636, EC 2.2.1.7). Catalysed by 1-deoxy-D-xylulose-5-phosphate synthase: dxs (KZ699_02230).
(2) 1-Deoxy-D-xylulose 5-phosphate <=> 2-C-Methyl-D-erythritol 4-phosphate. 2-C-Methyl-D-erythritol 4-phosphate + NADP+ <=> 1-Deoxy-D-xylulose 5-phosphate + NADPH + H+ (R05688, EC 1.1.1.267). Catalysed by 1-deoxy-D-xylulose-5-phosphate reductoisomerase: KZ699_11670.

Name of this pathway: Metabolic pathways - Agrobacterium cucumeris
KEGG pathway acuc01100
Class: Pathway map
